One subsystem of AGORA2 Streptococcus agalactiae STIR CD 27, a genome-scale metabolic model of Streptococcus agalactiae STIR CD 27, version 2.01: 8 reactions and 6 genes.

1. geranylgeranyltranstransferase, EC 2.5.1.81
   2-trans,6-trans,10-trans-geranylgeranyl diphosphate(3-) + Isopentenyl diphosphate → all-trans-Pentaprenyl diphosphate + Diphosphate  (cytosol)
   Genes: SAG0131_RS111570
   MetaNetX MNXR71442

2. trans-pentaprenyltranstransferase, EC 2.5.1.90
   Isopentenyl diphosphate + all-trans-Pentaprenyl diphosphate → all-trans-Hexaprenyl diphosphate + Diphosphate  (cytosol)
   Genes: SAG0131_RS111570
   MetaNetX MNXR74519

3. trans-hexaprenyltranstransferase, EC 2.5.1.30
   all-trans-Hexaprenyl diphosphate + Isopentenyl diphosphate → all-trans-Heptaprenyl diphosphate + Diphosphate  (cytosol)
   Genes: SAG0131_RS111570 and unknown gene
   MetaNetX MNXR69238

4. all-trans-Heptaprenyltransferase, EC 2.5.1.90
   all-trans-Heptaprenyl diphosphate + Isopentenyl diphosphate → all-trans-Octaprenyl diphosphate + Diphosphate  (cytosol)
   MetaNetX MNXR74518

5. dimethylallyl-diphosphate:leachianone-G 2-dimethylallyltransferase
   Dimethylallyl diphosphate + Leachianone G ⇌ Diphosphate + Sophoraflavanone G  (cytosol)
   Genes: SAG0131_RS112865

6. 2-C-methyl-D-erythritol 4-phosphate cytidylyltransferase, EC 2.7.7.60
   2-C-methyl-D-erythritol 4-phosphate + CTP + proton → 4-(cytidine 5-diphospho)-2-C-methyl-D-erythritol + Diphosphate  (cytosol)
   Genes: WP_001868335.1 or SAG0131_RS113575
   MetaNetX MNXR69431

7. 4-(cytidine 5-diphospho)-2-C-methyl-D-erythritol kinase, EC 2.7.1.148
   4-(cytidine 5-diphospho)-2-C-methyl-D-erythritol + ATP → 2-phospho-4-(cytidine 5-diphospho)-2-C-methyl-D-erythritol + ADP + proton  (cytosol)
   Genes: SAG0131_RS112615
   MetaNetX MNXR1102

8. S-prenyl-L-cysteine:oxygen oxidoreductase
   Water + O2 + Prenyl-L-cysteine → L-cysteine + Hydrogen peroxide + Prenal  (cytosol)
   Genes: WP_000438899.1

Genes: SAG0131_RS112615, SAG0131_RS111570, SAG0131_RS112865, WP_001868335.1, SAG0131_RS113575, WP_000438899.1

Subsystem: Terpenoid backbone biosynthesis